A KEGG organism pathway
Organism: Clostridium sp. BNL1100 (Prokaryotes > Bacteria > Clostridia > Clostridium)
Genes are placed on KEGG's reference pathway by orthology. The organism may not use every step.

Reactions
* dTDP-glucose => dTDP-4-oxo-6-deoxy-D-glucose. dTDP-glucose <=> dTDP-4-oxo-6-deoxy-D-glucose + H2O (R06513, EC 4.2.1.46). Catalysed by dTDP-glucose 4,6-dehydratase: Clo1100_3007.
* D-Glucose 1-phosphate <=> D-Glucose 6-phosphate (R08639, EC 5.4.2.2). Catalysed by phosphoglucomutase: Clo1100_1121.
* 1D-myo-Inositol 3-phosphate => myo-Inositol. 1D-myo-Inositol 3-phosphate + H2O <=> myo-Inositol + Orthophosphate (R01187, EC 3.1.3.25). Catalysed by myo-inositol-1(or 4)-monophosphatase: Clo1100_0741.
* D-Glucose => D-Glucose 6-phosphate. ATP + D-Glucose <=> ADP + D-Glucose 6-phosphate (R00299, EC 2.7.1.1, 2.7.1.2). Catalysed by hexokinase: Clo1100_3878; glucokinase: Clo1100_1778, Clo1100_3078, Clo1100_3208.

This pathway is Streptomycin biosynthesis - Clostridium sp. BNL1100.
KEGG pathway clb00521
Class: Metabolism > Biosynthesis of other secondary metabolites

Streptomycin is an aminocyclitol-aminoglycoside antibiotic produced by Streptomyces griseus. Streptomycin consists of aminocyclitol (streptidine), 6-deoxyhexose (streptose), and N-methyl-L-glucosamine moieties, which are formed by independent biosynthetic pathways. All of the moieties are derived from D-glucose. The streptidine moiety is synthesized via myo-inositol, which is then oxidized at C-1 and transaminated to give scyllo-inosamine. After phosphorylation, the compound is transamidinated by arginine. The same procedure is repeated at the C-3 position. The streptose moiety is made from D-glucose via a dTDP-glucose pathway. The exact biosynthetic route for the N-methyl-L-glucosamine moiety is unknown, though the biosynthetic gene cluster have been proposed.
